One subsystem of AGORA2 Salmonella enterica subsp enterica serovar Newport str CVM 19447, a genome-scale metabolic model of Salmonella enterica subsp enterica serovar Newport str CVM 19447, version 2.01: 4 reactions and 10 genes.

1. Retinol Dehydrogenase (All-Trans), EC 1.1.1.1, 1.1.1.105
   NAD+ + All-trans-Retinol <=> H+ + NADH + All-trans-Retinal  (cytosol)
   Genes: SEEN447_RS29795 or SEEN447_RS25135 or WP_000864926.1 or WP_000152553.1 or SEEN447_RS28905 or WP_000645183.1

2. Retinol Isomerase (11-Cis), EC 5.2.1.7
   All-trans-Retinol <=> 11-cis-retinol  (cytosol)
   Genes: WP_001216339.1

3. Long-Chain-Alcohol O-Fatty-Acyltransferase, EC 2.3.1.75, 2.3.1.76, 2.3.1.135
   Palmitoyl-CoA (n-C16:0CoA) + 11-cis-retinol <=> 11-Cis-Retinyl-Palmitate + CoA  (cytosol)
   Genes: WP_000582939.1 or WP_000086692.1 or SEEN447_RS26925

4. Acyl-CoA:retinol O-acyltransferase
   Acyl coenzyme A + All-trans-Retinol <=> Retinyl Ester + CoA + H+  (cytosol)
   Genes: WP_000582939.1 or SEEN447_RS26925 or WP_000086692.1

Subsystem: Vitamin A metabolism